# Biosynthesis of unsaturated fatty acids - Arthrobacter sp. ATCC 21022
KEGG pathway arz01040
Organism: Arthrobacter sp. ATCC 21022 (Prokaryotes > Bacteria > Actinomycetota > Paenarthrobacter)
The steps and any description are KEGG's general ones. This genome's genes are matched to them by orthology.
Only part of this genome's gene assignments is listed here.
Class: Metabolism > Lipid metabolism

Reactions:
  (6Z,9Z,12Z,15Z,18Z,21Z)-Tetracosahexaenoyl-CoA => (2E,6Z,9Z,12Z,15Z,18Z,21Z)-Tetracosaheptaenoyl-CoA. (6Z,9Z,12Z,15Z,18Z,21Z)-Tetracosahexaenoyl-CoA + Oxygen <=> (2E,6Z,9Z,12Z,15Z,18Z,21Z)-Tetracosaheptaenoyl-CoA + Hydrogen peroxide (R07934, EC 1.3.3.6). Catalysed by acyl-CoA oxidase: AUT26_10570.
  (6Z,9Z,12Z,15Z,18Z)-Tetracosapentaenoyl-CoA => (2E,6Z,9Z,12Z,15Z,18Z)-Tetracosahexaenoyl-CoA. (6Z,9Z,12Z,15Z,18Z)-Tetracosapentaenoyl-CoA + Oxygen <=> (2E,6Z,9Z,12Z,15Z,18Z)-Tetracosahexaenoyl-CoA + Hydrogen peroxide (R07950, EC 1.3.3.6). Catalysed by acyl-CoA oxidase: AUT26_10570.
  Palmitoyl-CoA => Hexadecanoic acid. Palmitoyl-CoA + H2O <=> CoA + Hexadecanoic acid (R01274, EC 3.1.2.2, 3.1.2.20, 3.1.2.-). Catalysed by acyl-CoA thioesterase I: AUT26_12980; acyl-CoA thioesterase II: AUT26_09945, AUT26_11845.
